One subsystem of Bt (Clem-Jos/pairwise_tool_comp), a genome-scale metabolic model of Bacteroides thetaiotaomicron VPI-5482: 19 reactions and 18 genes.

1. pyruvate carboxylase, EC 6.4.1.1
   pyruvate + ATP(4-) + Bicarbonate -> H+ + phosphate + ADP + Oxaloacetate  (cytoplasm)
   Genes: COBRAProtein794

2. citrate synthase, EC 2.3.3.1
   H2O + Acetyl-CoA + Oxaloacetate -> H+ + CoA + Citrate  (cytoplasm)
   Genes: COBRAProtein312

3. aconitase (half-reaction A, Citrate hydro-lyase), EC 4.2.1.3
   Citrate <-> H2O + cis-Aconitate  (cytoplasm)
   Genes: COBRAProtein47

4. aconitase (half-reaction B, Isocitrate hydro-lyase), EC 4.2.1.3
   H2O + cis-Aconitate <-> Isocitrate  (cytoplasm)
   Genes: COBRAProtein47

5. isocitrate dehydrogenase (NADP), EC 1.1.1.42
   NADP+ + Isocitrate <-> 2-Oxoglutarate + NADPH + CO2  (cytoplasm)
   Genes: COBRAProtein638

6. 2-oxoglutarate synthase (rev), EC 1.2.7.3
   CO2 + Reduced ferredoxin + Succinyl-CoA <-> H+ + 2-Oxoglutarate + CoA + Oxidized ferredoxin  (cytoplasm)
   Genes: (COBRAProtein778 and COBRAProtein779 and COBRAProtein780 and COBRAProtein781) or (COBRAProtein782 and COBRAProtein783)

7. 2-oxoglutarate synthase (reversible), EC 1.2.7.3
   2-Oxoglutarate + CoA + 2 ferredoxin (oxidized) 2[4Fe-4S] <-> H+ + CO2 + Succinyl-CoA + 2 ferredoxin (reduced) 2[4Fe-4S]  (cytoplasm)
   Genes: (COBRAProtein778 and COBRAProtein779 and COBRAProtein780 and COBRAProtein781) or (COBRAProtein782 and COBRAProtein783)

8. succinyl-CoA synthetase (ADP-forming), EC 6.2.1.5
   CoA + ATP(4-) + Succinate <-> phosphate + ADP + Succinyl-CoA  (cytoplasm)
   Genes: COBRAProtein909 and COBRAProtein910

9. malate dehydrogenase, EC 1.1.1.37
   NAD+ + L-Malate <-> H+ + NADH + Oxaloacetate  (cytoplasm)
   Genes: COBRAProtein704 or COBRAProtein705

10. phosphoenolpyruvate carboxykinase, EC 4.1.1.49
   ATP(4-) + Oxaloacetate <-> CO2 + ADP + Phosphoenolpyruvate  (cytoplasm)
   Genes: COBRAProtein836

11. fumarate reductase
   Fumarate + Menaquinol 10 -> Succinate + Menaquinone 10  (cytoplasm)
   Genes: COBRAProtein420 and COBRAProtein421

12. succinate dehydrogenase, EC 1.3.99.1
   Succinate + FAD <-> Fumarate + FADH2  (cytoplasm)
   Genes: COBRAProtein420 and COBRAProtein421

13. fumarate reductase
   Fumarate + Menaquinol 11 -> Succinate + Menaquinone 11  (cytoplasm)
   Genes: COBRAProtein420 and COBRAProtein421

14. succinate dehydrogenase (irreversible), EC 1.3.99.1
   Succinate + Ubiquinone-8 -> Fumarate + Ubiquinol-8  (cytoplasm)
   Genes: COBRAProtein420 and COBRAProtein421

15. fumarate reductase, EC 1.3.99.1
   Fumarate + Menaquinol 8 -> Menaquinone 8 + Succinate  (cytoplasm)
   Genes: COBRAProtein420 and COBRAProtein421

16. fumarate reductase, EC 1.3.99.1
   Fumarate + 2-Demethylmenaquinol 8 -> 2-Demethylmenaquinone 8 + Succinate  (cytoplasm)
   Genes: COBRAProtein420 and COBRAProtein421

17. fumarate reductase
   Fumarate + Menaquinol 7 -> Succinate + Menaquinone 7  (cytoplasm)
   Genes: COBRAProtein420 and COBRAProtein421

18. fumarate reductase
   Fumarate + Menaquinol 9 -> Succinate + Menaquinone 9  (cytoplasm)
   Genes: COBRAProtein420 and COBRAProtein421

19. fumarase, EC 4.2.1.2
   H2O + Fumarate <-> L-Malate  (cytoplasm)
   Genes: COBRAProtein457

Subsystem: TCA Cycle